Fatty acid metabolism - Oreochromis aureus (blue tilapia) (part 2 of 2)
KEGG pathway oau01212
Organism: Oreochromis aureus (blue tilapia) (Eukaryotes > Animals > Fishes > other Teleostei)
Genes are placed on KEGG's reference pathway by orthology. The organism may not use every step.

beta-Oxidation (module M00087, complete in this genome):
Step 25: Butanoyl-CoA <=> Crotonoyl-CoA. Butanoyl-CoA + FAD <=> FADH2 + Crotonoyl-CoA (R01175, EC 1.3.3.6, 1.3.8.1, 1.3.8.7). Catalysed by acyl-CoA oxidase: acox1, acox3; butyryl-CoA dehydrogenase: acads; acyl-CoA dehydrogenase: acadm; short-chain 2-methylacyl-CoA dehydrogenase: acadsb.
Step 26: Crotonoyl-CoA <=> (S)-3-Hydroxybutanoyl-CoA. (S)-3-Hydroxybutanoyl-CoA <=> Crotonoyl-CoA + H2O (R03026, EC 4.2.1.17). Catalysed by enoyl-CoA hydratase: echs1; enoyl-CoA hydratase / 3-hydroxyacyl-CoA dehydrogenase / 3,2-trans-enoyl-CoA isomerase: ehhadh; enoyl-CoA hydratase / long-chain 3-hydroxyacyl-CoA dehydrogenase: hadhab, hadhaa.
Step 27: (S)-3-Hydroxybutanoyl-CoA <=> Acetoacetyl-CoA. (S)-3-Hydroxybutanoyl-CoA + NAD+ <=> Acetoacetyl-CoA + NADH + H+ (R01975, EC 1.1.1.35). Catalysed by 3-hydroxyacyl-CoA dehydrogenase: hadh; enoyl-CoA hydratase / 3-hydroxyacyl-CoA dehydrogenase / 3,2-trans-enoyl-CoA isomerase: ehhadh.
Step 28: Acetoacetyl-CoA <=> Acetyl-CoA. 2 Acetyl-CoA <=> CoA + Acetoacetyl-CoA (R00238, EC 2.3.1.16, 2.3.1.9). Catalysed by acetyl-CoA C-acetyltransferase: acat2, acat1; acetyl-CoA acyltransferase 2: acaa2; acetyl-CoA acyltransferase: hadhb; acetyl-CoA acyltransferase 1: acaa1.

Fatty acid elongation in mitochondria (module M00085, complete in this genome):
Step 1: Acyl-CoA + Acetyl-CoA => 3-Oxoacyl-CoA. Acyl-CoA + Acetyl-CoA <=> CoA + 3-Oxoacyl-CoA (R00391, EC 2.3.1.16). Catalysed by acetyl-CoA acyltransferase 2: acaa2; acetyl-CoA acyltransferase: hadhb.
Step 2: 3-Oxoacyl-CoA => (3S)-3-Hydroxyacyl-CoA. (3S)-3-Hydroxyacyl-CoA + NAD+ <=> 3-Oxoacyl-CoA + NADH + H+ (R01778, EC 1.1.1.211, 1.1.1.35). Catalysed by 3-hydroxyacyl-CoA dehydrogenase: hadh; enoyl-CoA hydratase / long-chain 3-hydroxyacyl-CoA dehydrogenase: hadhab, hadhaa.
Step 3: (3S)-3-Hydroxyacyl-CoA => trans-2,3-Dehydroacyl-CoA. (3S)-3-Hydroxyacyl-CoA <=> trans-2,3-Dehydroacyl-CoA + H2O (R02685, EC 4.2.1.17). Catalysed by enoyl-CoA hydratase: echs1; enoyl-CoA hydratase / long-chain 3-hydroxyacyl-CoA dehydrogenase: hadhab, hadhaa.
Step 4: trans-2,3-Dehydroacyl-CoA => Acyl-CoA. Acyl-CoA + NADP+ <=> trans-2,3-Dehydroacyl-CoA + NADPH + H+ (R07162, EC 1.3.1.38). Catalysed by mitochondrial enoyl-[acyl-carrier protein] reductase / trans-2-enoyl-CoA reductase: mecr.
Step 5: From the substrate of step 1: Butanoyl-CoA + Acetyl-CoA <=> 3-Oxohexanoyl-CoA. Reaction R01177 (acat2, acat1, acaa2, hadhb, acaa1), as in step 24 of module M00087.
Step 6: 3-Oxohexanoyl-CoA <=> (S)-Hydroxyhexanoyl-CoA. Reaction R04748 (hadh, ehhadh, hadhab, hadhaa), as in step 23 of module M00087.
Step 7: (S)-Hydroxyhexanoyl-CoA <=> trans-Hex-2-enoyl-CoA. Reaction R04749 (echs1, ehhadh, hadhab, hadhaa), as in step 22 of module M00087.
Step 8: trans-Hex-2-enoyl-CoA => Hexanoyl-CoA. trans-Hex-2-enoyl-CoA + NADPH + H+ <=> Hexanoyl-CoA + NADP+ (R06985, EC 1.3.1.38). Catalysed by mitochondrial enoyl-[acyl-carrier protein] reductase / trans-2-enoyl-CoA reductase: mecr.
Step 9: Hexanoyl-CoA + Acetyl-CoA <=> 3-Oxooctanoyl-CoA. Reaction R04747 (acaa2, hadhb, acaa1), as in step 20 of module M00087.
Step 10: 3-Oxooctanoyl-CoA <=> (S)-3-Hydroxyoctanoyl-CoA. Reaction R04745 (hadh, ehhadh, hadhab, hadhaa), as in step 19 of module M00087.
Step 11: (S)-3-Hydroxyoctanoyl-CoA <=> trans-Oct-2-enoyl-CoA. Reaction R04746 (echs1, ehhadh, hadhab, hadhaa), as in step 18 of module M00087.
Step 12: trans-Oct-2-enoyl-CoA => Octanoyl-CoA. Octanoyl-CoA + NADP+ <=> trans-Oct-2-enoyl-CoA + NADPH + H+ (R03776, EC 1.3.1.38). Catalysed by mitochondrial enoyl-[acyl-carrier protein] reductase / trans-2-enoyl-CoA reductase: mecr.
Step 13: Octanoyl-CoA + Acetyl-CoA <=> 3-Oxodecanoyl-CoA. Reaction R03778 (acaa2, hadhb, acaa1), as in step 16 of module M00087.
Step 14: 3-Oxodecanoyl-CoA <=> (S)-Hydroxydecanoyl-CoA. Reaction R04743 (hadh, ehhadh, hadhab, hadhaa), as in step 15 of module M00087.
Step 15: (S)-Hydroxydecanoyl-CoA <=> trans-Dec-2-enoyl-CoA. Reaction R04744 (echs1, ehhadh, hadhab, hadhaa), as in step 14 of module M00087.
Step 16: trans-Dec-2-enoyl-CoA => Decanoyl-CoA. Decanoyl-CoA + NADP+ <=> trans-Dec-2-enoyl-CoA + NADPH + H+ (R04753, EC 1.3.1.38). Catalysed by mitochondrial enoyl-[acyl-carrier protein] reductase / trans-2-enoyl-CoA reductase: mecr.
Step 17: Decanoyl-CoA + Acetyl-CoA <=> 3-Oxododecanoyl-CoA. Reaction R04742 (acaa2, hadhb, acaa1), as in step 12 of module M00087.
Step 18: 3-Oxododecanoyl-CoA <=> (S)-3-Hydroxydodecanoyl-CoA. Reaction R04741 (hadh, ehhadh, hadhab, hadhaa), as in step 11 of module M00087.
Step 19: (S)-3-Hydroxydodecanoyl-CoA <=> 2-trans-Dodecenoyl-CoA. Reaction R04170 (echs1, ehhadh, hadhab, hadhaa), as in step 10 of module M00087.
Step 20: 2-trans-Dodecenoyl-CoA => Lauroyl-CoA. Lauroyl-CoA + NADP+ <=> 2-trans-Dodecenoyl-CoA + NADPH + H+ (R03856, EC 1.3.1.38). Catalysed by mitochondrial enoyl-[acyl-carrier protein] reductase / trans-2-enoyl-CoA reductase: mecr.
Step 21: Lauroyl-CoA + Acetyl-CoA <=> 3-Oxotetradecanoyl-CoA. Reaction R03858 (acaa2, hadhb, acaa1), as in step 8 of module M00087.
Step 22: 3-Oxotetradecanoyl-CoA <=> (S)-3-Hydroxytetradecanoyl-CoA. Reaction R04739 (hadh, ehhadh, hadhab, hadhaa), as in step 7 of module M00087.
Step 23: (S)-3-Hydroxytetradecanoyl-CoA <=> trans-Tetradec-2-enoyl-CoA. Reaction R04740 (echs1, ehhadh, hadhab, hadhaa), as in step 6 of module M00087.
Step 24: trans-Tetradec-2-enoyl-CoA => Tetradecanoyl-CoA. Tetradecanoyl-CoA + NADP+ <=> trans-Tetradec-2-enoyl-CoA + NADPH + H+ (R03989, EC 1.3.1.38). Catalysed by mitochondrial enoyl-[acyl-carrier protein] reductase / trans-2-enoyl-CoA reductase: mecr.
Step 25: Tetradecanoyl-CoA + Acetyl-CoA <=> 3-Oxopalmitoyl-CoA. Reaction R03991 (acaa2, hadhb, acaa1), as in step 4 of module M00087.
Step 26: 3-Oxopalmitoyl-CoA <=> (S)-3-Hydroxyhexadecanoyl-CoA. Reaction R04737 (hadh, ehhadh, hadhab, hadhaa), as in step 3 of module M00087.
Step 27: (S)-3-Hydroxyhexadecanoyl-CoA <=> trans-Hexadec-2-enoyl-CoA. Reaction R04738 (echs1, ehhadh, hadhab, hadhaa), as in step 2 of module M00087.
Step 28: trans-Hexadec-2-enoyl-CoA => Palmitoyl-CoA. Palmitoyl-CoA + NADP+ <=> trans-Hexadec-2-enoyl-CoA + NADPH + H+ (R01278, EC 1.3.1.38). Catalysed by mitochondrial enoyl-[acyl-carrier protein] reductase / trans-2-enoyl-CoA reductase: mecr.

beta-Oxidation, peroxisome, VLCFA (module M00861, complete in this genome):
Step 1: (6Z,9Z,12Z,15Z,18Z,21Z)-Tetracosahexaenoyl-CoA => (2E,6Z,9Z,12Z,15Z,18Z,21Z)-Tetracosaheptaenoyl-CoA. (6Z,9Z,12Z,15Z,18Z,21Z)-Tetracosahexaenoyl-CoA + Oxygen <=> (2E,6Z,9Z,12Z,15Z,18Z,21Z)-Tetracosaheptaenoyl-CoA + Hydrogen peroxide (R07934, EC 1.3.3.6). Catalysed by acyl-CoA oxidase: acox1, acox3.
Step 2: (2E,6Z,9Z,12Z,15Z,18Z,21Z)-Tetracosaheptaenoyl-CoA => (3R,6Z,9Z,12Z,15Z,18Z,21Z)-3-Hydroxytetracosahexaenoyl-CoA. (3R,6Z,9Z,12Z,15Z,18Z,21Z)-3-Hydroxytetracosahexaenoyl-CoA <=> (2E,6Z,9Z,12Z,15Z,18Z,21Z)-Tetracosaheptaenoyl-CoA + H2O (R07935, EC 4.2.1.119). Catalysed by (3R)-3-hydroxyacyl-CoA dehydrogenase / 3a,7a,12a-trihydroxy-5b-cholest-24-enoyl-CoA hydratase / enoyl-CoA hydratase 2: hsd17b4 (116310500).
Step 3: (3R,6Z,9Z,12Z,15Z,18Z,21Z)-3-Hydroxytetracosahexaenoyl-CoA => (6Z,9Z,12Z,15Z,18Z,21Z)-3-Oxotetracosahexaenoyl-CoA. (3R,6Z,9Z,12Z,15Z,18Z,21Z)-3-Hydroxytetracosahexaenoyl-CoA + NAD+ <=> (6Z,9Z,12Z,15Z,18Z,21Z)-3-Oxotetracosahexaenoyl-CoA + NADH + H+ (R07936, EC 1.1.1.-). Catalysed by (3R)-3-hydroxyacyl-CoA dehydrogenase / 3a,7a,12a-trihydroxy-5b-cholest-24-enoyl-CoA hydratase / enoyl-CoA hydratase 2: hsd17b4.
Step 4: (6Z,9Z,12Z,15Z,18Z,21Z)-3-Oxotetracosahexaenoyl-CoA => (4Z,7Z,10Z,13Z,16Z,19Z)-Docosahexaenoyl-CoA. (4Z,7Z,10Z,13Z,16Z,19Z)-Docosahexaenoyl-CoA + Acetyl-CoA <=> CoA + (6Z,9Z,12Z,15Z,18Z,21Z)-3-Oxotetracosahexaenoyl-CoA (R07937, EC 2.3.1.16, 2.3.1.176). Catalysed by acetyl-CoA acyltransferase 1: acaa1; sterol carrier protein 2: scp2a (116332020).
Step 5: New starting compound: (6Z,9Z,12Z,15Z,18Z)-Tetracosapentaenoyl-CoA => (2E,6Z,9Z,12Z,15Z,18Z)-Tetracosahexaenoyl-CoA. (6Z,9Z,12Z,15Z,18Z)-Tetracosapentaenoyl-CoA + Oxygen <=> (2E,6Z,9Z,12Z,15Z,18Z)-Tetracosahexaenoyl-CoA + Hydrogen peroxide (R07950, EC 1.3.3.6). Catalysed by acyl-CoA oxidase: acox1, acox3.
Step 6: (2E,6Z,9Z,12Z,15Z,18Z)-Tetracosahexaenoyl-CoA => (3R,6Z,9Z,12Z,15Z,18Z)-3-Hydroxytetracosapentaenoyl-CoA. (3R,6Z,9Z,12Z,15Z,18Z)-3-Hydroxytetracosapentaenoyl-CoA <=> (2E,6Z,9Z,12Z,15Z,18Z)-Tetracosahexaenoyl-CoA + H2O (R07951, EC 4.2.1.119). Catalysed by (3R)-3-hydroxyacyl-CoA dehydrogenase / 3a,7a,12a-trihydroxy-5b-cholest-24-enoyl-CoA hydratase / enoyl-CoA hydratase 2: hsd17b4.
Step 7: (3R,6Z,9Z,12Z,15Z,18Z)-3-Hydroxytetracosapentaenoyl-CoA => (6Z,9Z,12Z,15Z,18Z)-3-Oxotetracosapentaenoyl-CoA. (3R,6Z,9Z,12Z,15Z,18Z)-3-Hydroxytetracosapentaenoyl-CoA + NAD+ <=> (6Z,9Z,12Z,15Z,18Z)-3-Oxotetracosapentaenoyl-CoA + NADH + H+ (R07952, EC 1.1.1.-). Catalysed by (3R)-3-hydroxyacyl-CoA dehydrogenase / 3a,7a,12a-trihydroxy-5b-cholest-24-enoyl-CoA hydratase / enoyl-CoA hydratase 2: hsd17b4.
Step 8: (6Z,9Z,12Z,15Z,18Z)-3-Oxotetracosapentaenoyl-CoA => (4Z,7Z,10Z,13Z,16Z)-Docosapentaenoyl-CoA. (4Z,7Z,10Z,13Z,16Z)-Docosapentaenoyl-CoA + Acetyl-CoA <=> CoA + (6Z,9Z,12Z,15Z,18Z)-3-Oxotetracosapentaenoyl-CoA (R07953, EC 2.3.1.16, 2.3.1.176). Catalysed by acetyl-CoA acyltransferase 1: acaa1; sterol carrier protein 2: scp2a.

Fatty acid biosynthesis, initiation (module M00082, complete in this genome):
Step 1: Acetyl-CoA => Malonyl-CoA. ATP + Acetyl-CoA + HCO3- <=> ADP + Orthophosphate + Malonyl-CoA (R00742, EC 6.4.1.2). Catalysed by acetyl-CoA carboxylase / biotin carboxylase 1: acaca (116313117).
Step 2: Malonyl-CoA => Malonyl-[acyl-carrier protein]. Malonyl-CoA + Acyl-carrier protein <=> CoA + Malonyl-[acyl-carrier protein] (R01626, EC 2.3.1.39, 2.3.1.85). Catalysed by [acyl-carrier-protein] S-malonyltransferase: mcat (116334340), 120436790; fatty acid synthase, animal type: fasn.
Step 3: From the substrate of step 1: Acetyl-CoA => Acetyl-[acyl-carrier protein]. Acetyl-CoA + Acyl-carrier protein <=> CoA + Acetyl-[acyl-carrier protein] (R01624, EC 2.3.1.85). Catalysed by fatty acid synthase, animal type: fasn.
Step 4: Acetyl-[acyl-carrier protein] + Malonyl-[acyl-carrier protein] => Acetoacetyl-[acp]. Reaction R04355 (fasn, oxsm), as in step 1 of module M00083.

Further reactions:
  Hexadecanoic acid => Palmitoyl-CoA. ATP + Hexadecanoic acid + CoA <=> AMP + Palmitoyl-CoA + Diphosphate (R01280, EC 6.2.1.3). Catalysed by long-chain-fatty-acid---CoA ligase: acsl2 (116310225), acsl4a (116315165), acsl6 (116315742), acsl5 (116323128), acsl3a (116328141), acsl1a (116330000), acsl3b (116332841), 116333952; long-chain-fatty-acid---CoA ligase: acsbg1 (116326219), 116326325, acsbg2 (116335064).
  Hexadecanoyl-[acp] => Hexadecanoic acid. Hexadecanoyl-[acp] + H2O <=> Acyl-carrier protein + Hexadecanoic acid (R01706, EC 2.3.1.85). Catalysed by fatty acid synthase, animal type: fasn.
  Hexadecanoyl-[acp] => 3-Oxostearoyl-[acp]. Hexadecanoyl-[acp] + Malonyl-[acyl-carrier protein] <=> 3-Oxostearoyl-[acp] + Acyl-carrier protein + CO2 (R07762, EC 2.3.1.179, 2.3.1.199). Catalysed by 3-oxoacyl-[acyl-carrier-protein] synthase II: oxsm; elongation of very long chain fatty acids protein 6: elovl6l (116312806), 116321250, elovl6 (116335175).
  Palmitoyl-CoA => Hexadecanoic acid. Palmitoyl-CoA + H2O <=> CoA + Hexadecanoic acid (R01274, EC 3.1.2.22). Catalysed by palmitoyl-protein thioesterase: ppt1 (116317107), ppt2b (116318491), 116331568.
  Palmitoyl-CoA => 3-Oxostearoyl-CoA. Malonyl-CoA + Palmitoyl-CoA <=> 3-Oxostearoyl-CoA + CoA + CO2 (R07758, EC 2.3.1.199). Catalysed by elongation of very long chain fatty acids protein 6: elovl6l, 116321250, elovl6.
  3-Oxostearoyl-CoA => 3-Hydroxyoctadecanoyl-CoA. 3-Oxostearoyl-CoA + NADPH + H+ <=> 3-Hydroxyoctadecanoyl-CoA + NADP+ (R07759, EC 1.1.1.330). Catalysed by 17beta-estradiol 17-dehydrogenase / very-long-chain 3-oxoacyl-CoA reductase: hsd17b12a (116313953), hsd17b12b (116329463), hsd20b2 (116330254).
  3-Hydroxyoctadecanoyl-CoA => (2E)-Octadecenoyl-CoA. 3-Hydroxyoctadecanoyl-CoA <=> (2E)-Octadecenoyl-CoA + H2O (R07760, EC 4.2.1.134). Catalysed by very-long-chain (3R)-3-hydroxyacyl-CoA dehydratase: hacd4 (116309248), hacd2 (116314773), 116321190, hacd3 (116326165), hacd1 (116329254).
  (2E)-Octadecenoyl-CoA => Stearoyl-CoA. (2E)-Octadecenoyl-CoA + NADPH + H+ <=> Stearoyl-CoA + NADP+ (R07761, EC 1.3.1.93). Catalysed by very-long-chain enoyl-CoA reductase: tecrb (116310621), tecra (116317697), 116335763.
  Links Stearoyl-CoA and Oleoyl-CoA. Stearoyl-CoA + 2 Ferrocytochrome b5 + Oxygen + 2 H+ <=> Oleoyl-CoA + 2 Ferricytochrome b5 + 2 H2O (R02222, EC 1.14.19.1). Catalysed by stearoyl-CoA desaturase (Delta-9 desaturase): scdb (116316609), scd (116327508).
  Linoleoyl-CoA => gamma-Linolenoyl-CoA. Linoleoyl-CoA + 2 Ferrocytochrome b5 + Oxygen + 2 H+ <=> gamma-Linolenoyl-CoA + 2 Ferricytochrome b5 + 2 H2O (R03814, EC 1.14.19.3). Catalysed by acyl-CoA 6-desaturase (Delta-6 desaturase): 116326238, 116326239, 116326240.
  (9Z,12Z,15Z)-Octadecatrienoyl-CoA => (6Z,9Z,12Z,15Z)-Octadecatetraenoyl-CoA. (9Z,12Z,15Z)-Octadecatrienoyl-CoA + 2 Ferrocytochrome b5 + Oxygen + 2 H+ <=> (6Z,9Z,12Z,15Z)-Octadecatetraenoyl-CoA + 2 Ferricytochrome b5 + 2 H2O (R07933, EC 1.14.19.3). Catalysed by acyl-CoA 6-desaturase (Delta-6 desaturase): 116326238, 116326239, 116326240.
  Oleoyl-CoA => (6Z,9Z)-Octadecadienoyl-CoA. Oleoyl-CoA + 2 Ferrocytochrome b5 + Oxygen + 2 H+ <=> (6Z,9Z)-Octadecadienoyl-CoA + 2 Ferricytochrome b5 + 2 H2O (R12167, EC 1.14.19.3). Catalysed by acyl-CoA 6-desaturase (Delta-6 desaturase): 116326238, 116326239, 116326240.
  L-Palmitoylcarnitine => Palmitoyl-CoA. Palmitoyl-CoA + L-Carnitine <=> CoA + L-Palmitoylcarnitine (R01923, EC 2.3.1.21). Catalysed by carnitine O-palmitoyltransferase 1, liver isoform: 116309959, cpt1b (116318294), 116319824, cpt1ab (116333287); carnitine O-palmitoyltransferase 2: cpt2 (116334431).
  (9Z,12Z,15Z,18Z,21Z)-Tetracosapentaenoyl-CoA => (6Z,9Z,12Z,15Z,18Z,21Z)-Tetracosahexaenoyl-CoA. (9Z,12Z,15Z,18Z,21Z)-Tetracosapentaenoyl-CoA + 2 Ferrocytochrome b5 + Oxygen + 2 H+ <=> (6Z,9Z,12Z,15Z,18Z,21Z)-Tetracosahexaenoyl-CoA + 2 Ferricytochrome b5 + 2 H2O (R11110, EC 1.14.19.3). Catalysed by acyl-CoA 6-desaturase (Delta-6 desaturase): 116326238, 116326239, 116326240.
  (9Z,12Z,15Z,18Z)-Tetracosatetraenoyl-CoA => (6Z,9Z,12Z,15Z,18Z)-Tetracosapentaenoyl-CoA. (9Z,12Z,15Z,18Z)-Tetracosatetraenoyl-CoA + 2 Ferrocytochrome b5 + Oxygen + 2 H+ <=> (6Z,9Z,12Z,15Z,18Z)-Tetracosapentaenoyl-CoA + 2 Ferricytochrome b5 + 2 H2O (R11111, EC 1.14.19.3). Catalysed by acyl-CoA 6-desaturase (Delta-6 desaturase): 116326238, 116326239, 116326240.
  Icosenoyl-CoA => (8Z,11Z)-Icosadienoyl-CoA. Icosenoyl-CoA + 2 Ferrocytochrome b5 + Oxygen + 2 H+ <=> (8Z,11Z)-Icosadienoyl-CoA + 2 Ferricytochrome b5 + 2 H2O (R12168, EC 1.14.19.3). Catalysed by acyl-CoA 6-desaturase (Delta-6 desaturase): 116326238, 116326239, 116326240.
  (11Z,14Z,17Z)-Icosatrienoyl-CoA => (8Z,11Z,14Z,17Z)-Icosatetraenoyl-CoA. (11Z,14Z,17Z)-Icosatrienoyl-CoA + 2 Ferrocytochrome b5 + Oxygen + 2 H+ <=> (8Z,11Z,14Z,17Z)-Icosatetraenoyl-CoA + 2 Ferricytochrome b5 + 2 H2O (R12170, EC 1.14.19.3). Catalysed by acyl-CoA 6-desaturase (Delta-6 desaturase): 116326238, 116326239, 116326240.
  (11Z,14Z)-Icosadienoyl-CoA => 8,11,14-Eicosatrienoyl-CoA. (11Z,14Z)-Icosadienoyl-CoA + 2 Ferrocytochrome b5 + Oxygen + 2 H+ <=> 8,11,14-Eicosatrienoyl-CoA + 2 Ferricytochrome b5 + 2 H2O (R12171, EC 1.14.19.3). Catalysed by acyl-CoA 6-desaturase (Delta-6 desaturase): 116326238, 116326239, 116326240.
  Malonate => Malonyl-CoA. ATP + Malonate + CoA <=> AMP + Diphosphate + Malonyl-CoA (R12300, EC 6.2.1.76, 6.2.1.-). Catalysed by malonyl-CoA/methylmalonyl-CoA synthetase: acsf3 (116324283).

Other genes on the map:
  elovl5 (116322738): elongation of very long chain fatty acids protein 5 [K10244; EC 2.3.1.199]
  elovl1a (116316993): elongation of very long chain fatty acids protein 1a [K10247; EC 2.3.1.199]
  elovl1b (116333322): elongation of very long chain fatty acids protein 1b [K10247; EC 2.3.1.199]
  116309569: elongation of very long chain fatty acids protein 4-like [K10249; EC 2.3.1.199]
  elovl8a (116313151): ELOVL fatty acid elongase 8a [K10249; EC 2.3.1.199]
  elovl4a (116322620): elongation of very long chain fatty acids protein 4a [K10249; EC 2.3.1.199]
  elovl8b (116333324): ELOVL fatty acid elongase 8b isoform X1 [K10249; EC 2.3.1.199]
  elovl7a (116311153): elongation of very long chain fatty acids protein 7a [K10250; EC 2.3.1.199]
  hsd17b8 (116310837): estradiol 17-beta-dehydrogenase 8 [K13370; EC 1.1.1.62, 1.1.1.239]

Modules complete in this genome:
  beta-Oxidation, acyl-CoA synthesis (M00086)
  Fatty acid elongation in endoplasmic reticulum (M00415)
  Fatty acid biosynthesis, initiation (M00082)
  Fatty acid biosynthesis, elongation (M00083)
  Fatty acid elongation in mitochondria (M00085)
  beta-Oxidation (M00087)
  beta-Oxidation, peroxisome, VLCFA (M00861)
